One subsystem of AGORA2 Salmonella enterica subsp enterica serovar Schwarzengrund str CVM19633, a genome-scale metabolic model of Salmonella enterica subsp enterica serovar Schwarzengrund str CVM19633, version 2.01: 20 reactions and 33 genes.

1. 3, 4-Dihydroxyphenylethyleneglycol:NAD+ Oxidoreductase, EC 1.1.1.1
   3,4-Dihydroxymandelaldehyde + H+ + NADH ⇌ 3,4-Dihydroxyphenylethyleneglycol + NAD+  (cytosol)
   Genes: SESB_RS14105 or SESB_RS04860 or SESB_RS03245 or WP_000152563.1 or SESB_RS00365 or WP_000864927.1

2. 3-Hydroxyphenylacetate,NADH:oxygen oxidoreductase (3-hydroxylating), EC 1.14.13.3
   3-Hydroxyphenylacetate + H+ + NADH + O2 → (3,4-dihydroxyphenyl)acetate + H2O + NAD+  (cytosol)
   Genes: SESB_RS11305

3. 3,4-dihydroxyphenylacetate 2,3-dioxygenase, EC 1.13.11.15
   (3,4-dihydroxyphenyl)acetate + O2 → 5-Carboxymethyl-2-hydroxymuconate semialdehyde + H+  (cytosol)
   Genes: (SESB_RS11325 or WP_000516978.1) or (WP_000516978.1 or SESB_RS11325)

4. 4 carboxy 2 hydroxymuconate 6 semialdehyde dehydrogenase, EC 1.1.1.312
   5-Carboxymethyl-2-hydroxymuconate semialdehyde + H2O + NAD+ → 5-Carboxymethyl-2-hydroxymuconate + 2 H+ + NADH  (cytosol)
   Genes: SESB_RS11320 or WP_000723516.1

5. 5 carboxymethyl 2 hydroxymuconate delta isomerase, EC 5.3.3.10
   5-Carboxymethyl-2-hydroxymuconate ⇌ 5-Carboxy-2-oxohept-3-enedioate  (cytosol)
   Genes: SESB_RS11330

6. 5 carboxy 2 oxohept 3 enedioate decarboxylation, EC 4.1.1.68
   5-Carboxy-2-oxohept-3-enedioate + H+ → 2-Hydroxyhepta-2-4-dienedioate + CO2  (cytosol)
   Genes: SESB_RS11315

7. 2-hydroxyhepta-2,4-diene-1,7-dioate isomerase, EC 4.1.1.68
   2-Hydroxyhepta-2-4-dienedioate ⇌ 2-Oxohept-3-ene-1,7-dioate  (cytosol)
   Genes: WP_000679210.1 or SESB_RS11315

8. 2-oxo-hept-3-ene-1,7-dioate hydratase, EC 4.2.1.-
   2-Oxohept-3-ene-1,7-dioate + H2O → 2,4-Dihydroxyhept-2-enedioate  (cytosol)
   Genes: SESB_RS11335 or WP_000884795.1

9. 2,4-dihydroxyhept-2-ene-1,7-dioic acid aldolase, EC 4.1.2.52
   2,4-Dihydroxyhept-2-enedioate → Pyruvate + Succinic semialdehyde  (cytosol)
   Genes: SESB_RS11340

10. Gentisate:oxygen 1,2-oxidoreductase (decyclizing)
   2,5-dihydroxybenzoate + O2 ⇌ H+ + Maleylpyruvate  (cytosol)
   Genes: SESB_RS07775 or WP_001289857.1

11. 3-Maleylpyruvate cis-trans-isomerase
   Maleylpyruvate ⇌ 3-Fumarylpyruvate  (cytosol)
   Genes: WP_000969425.1 or WP_000861341.1

12. Arogenate dehydrogenase (NAD+), EC 1.3.1.43
   L-Arogenate + NAD+ ⇌ CO2 + NADH + L-tyrosine  (cytosol)
   Genes: 439843.8.2903_10_23.peg

13. 2-iminoacetate synthase
   S-Adenosyl-L-methionine + NADPH + L-tyrosine ⇌ 5-Deoxyadenosine + H+ + Iminoglycine + L-methionine + NADP+ + p-Cresol  (cytosol)
   Genes: 439843.8.4331.peg

14. Tyrosine Transaminase, EC 2.6.1.1, 2.6.1.5, 2.6.1.57, 2.6.1.9
   2-Oxoglutarate + L-tyrosine ⇌ 3-(4-hydroxyphenyl)pyruvate + L-glutamate  (cytosol)
   Genes: 439843.8.1195_16_21.peg or 439843.8.1195_16_21.peg or 439843.8.1746_21.peg or 439843.8.2358_20.peg or 439843.8.4455_16.peg

15. 4-Hydroxyphenylpyruvate:oxygen oxidoreductase (decarboxylating)
   2 3-(4-hydroxyphenyl)pyruvate + O2 → 2 4-hydroxyphenylacetate + 2 CO2  (cytosol)
   Genes: WP_000815323.1

16. 4-hydroxyphenylacetate,nadh[c]:oxygen oxidoreductase (3-hydroxylating), EC 1.14.13.3
   4-hydroxyphenylacetate + H+ + NADH + O2 → (3,4-dihydroxyphenyl)acetate + H2O + NAD+  (cytosol)
   Genes: SESB_RS11305

17. prephenate dehydrogenase, EC 1.3.1.12
   NAD+ + Prephenate → 3-(4-hydroxyphenyl)pyruvate + CO2 + NADH  (cytosol)
   Genes: 439843.8.2903_10_23.peg

18. PrephenateNADP+ oxidoreductase(decarboxylating), EC 1.3.1.13
   NADP+ + Prephenate → 3-(4-hydroxyphenyl)pyruvate + CO2 + NADPH  (cytosol)
   Genes: SESB_RS21315

19. ATP:[protein]-L-tyrosine O-phosphotransferase (receptor-type)
   ATP + H+ + Protein tyrosine ⇌ Protein Tyrosine Phosphate + ADP  (cytosol)
   Genes: WP_032143035.1 or WP_001145330.1 or SESB_RS21565

20. Catechol O-Methyltransferase, EC 2.1.1.6
   S-Adenosyl-L-methionine + Tyramine → N-methyltyraminium + S-Adenosyl-L-homocysteine + H+  (cytosol)
   Genes: SESB_RS18395

Subsystem: Tyrosine metabolism